Histidine metabolism in an organism or community that the file does not name
Subsystem of SRR9274708.asm1 (Gibbons-Lab/2021_microbiome_course_data), a genome-scale metabolic model of an organism or community that the file does not name. It holds 15 reactions and 13 genes.
The model file names no subsystems; reactions are grouped by the subsystem or pathway that their identifiers have in BiGG, VMH, KEGG or MetaCyc, so a group may be only a fragment of its pathway.

reaction | equation | compartment | EC | gene rule | PMID
Phosphoribosylpyrophosphate synthetase | ATP + Alpha-D-Ribose 5-phosphate <-> AMP + H+ + 5-Phospho-alpha-D-ribose 1-diphosphate | cytosol | 2.7.6.1 | k141_33_4 or k141_8_9 | -
ATP phosphoribosyltransferase | ATP + 5-Phospho-alpha-D-ribose 1-diphosphate -> Diphosphate + 1-(5-Phosphoribosyl)-ATP | cytosol | 2.4.2.17 | k141_17_117 | -
Phosphoribosyl-ATP pyrophosphatase | H2O + 1-(5-Phosphoribosyl)-ATP -> H+ + Diphosphate + 1-(5-Phosphoribosyl)-AMP | cytosol | 3.6.1.31 | k141_17_118 or k141_17_52 or k141_4_4 | -
Phosphoribosyl-AMP cyclohydrolase | H2O + 1-(5-Phosphoribosyl)-AMP -> 1-(5-Phosphoribosyl)-5-[(5-phosphoribosylamino)methylideneamino]imidazole-4-carboxamide | cytosol | 3.5.4.19 | k141_17_52 or k141_4_4 | -
1-(5-phosphoribosyl)-5-[(5-phosphoribosylamino)methylideneamino)imidazole-4-carboxamide isomerase | 1-(5-Phosphoribosyl)-5-[(5-phosphoribosylamino)methylideneamino]imidazole-4-carboxamide <-> 5-[(5-phospho-1-deoxyribulos-1-ylamino)methylideneamino]-1-(5-phosphoribosyl)imidazole-4-carboxamide | cytosol | 5.3.1.16 | k141_17_51 or k141_4_9 | -
Imidazole-glycerol-3-phosphate synthase | L-Glutamine + 5-[(5-phospho-1-deoxyribulos-1-ylamino)methylideneamino]-1-(5-phosphoribosyl)imidazole-4-carboxamide -> 5-Amino-1-(5-Phospho-D-ribosyl)imidazole-4-carboxamide + D-erythro-1-(Imidazol-4-yl)glycerol 3-phosphate + L-Glutamate + H+ | cytosol | 2.4.2.-, 4.1.3.- | k141_17_51 or (k141_17_51 and k141_4_8) | -
Imidazoleglycerol-phosphate dehydratase | D-erythro-1-(Imidazol-4-yl)glycerol 3-phosphate -> H2O + 3-(Imidazol-4-yl)-2-oxopropyl phosphate | cytosol | 4.2.1.19 | k141_4_6 | -
Histidinol-phosphate transaminase | L-Glutamate + 3-(Imidazol-4-yl)-2-oxopropyl phosphate -> 2-Oxoglutarate + L-Histidinol phosphate | cytosol | 2.6.1.9 | k141_4_5 or k141_4_8 or k141_58_34 | -
Histidinol-phosphatase | H2O + L-Histidinol phosphate -> L-Histidinol + Phosphate | cytosol | 3.1.3.15 | k141_4_6 | -
Histidinol dehydrogenase, cytosol | H2O + L-Histidinol + 2 NAD+ -> 3 H+ + L-Histidine + 2 NADH | cytosol | 1.1.1.23 | k141_4_4 | -
Histidase r | L-Histidine -> Ammonium + Urocanate | cytosol | 4.3.1.3 | k141_34_41 | -
Urocanase | H2O + Urocanate -> 4-Imidazolone-5-propanoate | cytosol | 4.2.1.49 | - | -
Histidinol dehydrogenase | H2O + L-Histidinol + 2 NAD+ -> 3 H+ + L-Histidine + 2 NADH | cytosol | 1.1.1.23 | k141_4_4 | -
Histidinol dehydrogenase step (Histidinal forming) | L-Histidinol + NAD+ <-> H+ + L-histidinal + NADH | cytosol | - | k141_4_4 | -
Histidinol dehydrogenase (histidine forming) | H2O + L-histidinal + NAD+ -> 2 H+ + L-Histidine + NADH | cytosol | - | k141_4_4 | -

Genes: k141_17_117, k141_4_4, k141_34_41, k141_4_6, k141_4_5, k141_4_8, k141_58_34, k141_17_51, k141_17_52, k141_17_118, k141_4_9, k141_33_4, k141_8_9